GCA_003086375-draft (mjrimon/Sulfolobus-panGEM): tetradecanoate biosynthesis (mitochondria)
Organism: an organism or community that the file does not name
12 reactions and 1 gene.

1. (3R)-3-Hydroxypalmitoyl-[acyl-carrier-protein]:NADP+ oxidoreductase (rxn05336_c0), EC 1.1.1.100
   NADP + R-3-hydroxypalmitoyl-acyl-carrierprotein- ⇌ H+ + NADPH + 3-oxohexadecanoyl-acp  (cytosol)
   Genes: PVU70797.1

2. (3R)-3-Hydroxyhexanoyl-[acyl-carrier-protein]:NADP+ oxidoreductase (rxn05337_c0), EC 1.1.1.100
   NADP + D-3-Hydroxyhexanoyl-[acp] ⇌ H+ + NADPH + 3-Oxohexanoyl-[acp]  (cytosol)
   Genes: PVU70797.1

3. (3R)-3-Hydroxydecanoyl-[acyl-carrier-protein]:NADP+ oxidoreductase (rxn05338_c0), EC 1.1.1.100
   H+ + NADPH + 3-oxodecanoyl-acp → NADP + (R)-3-Hydroxydecanoyl-[acyl-carrier protein]  (cytosol)
   Genes: PVU70797.1

4. (3R)-3-Hydroxybutanoyl-[acyl-carrier protein]:NADP+ oxidoreductase (rxn05339_c0), EC 1.1.1.100
   NADP + (R)-3-Hydroxybutanoyl-[acyl-carrier protein] ⇌ H+ + NADPH + Acetoacetyl-ACP  (cytosol)
   Genes: PVU70797.1

5. (3R)-3-Hydroxydodecanoyl-[acyl-carrier-protein]:NADP+ oxidoreductase (rxn05340_c0), EC 1.1.1.100
   NADP + D-3-Hydroxydodecanoyl-[acp] ⇌ H+ + NADPH + 3-oxododecanoyl-acp  (cytosol)
   Genes: PVU70797.1

6. (3R)-3-Hydroxyoctanoyl-[acyl-carrier-protein]:NADP+ oxidoreductase (rxn05341_c0), EC 1.1.1.100
   NADP + (R)-3-Hydroxyoctanoyl-[acyl-carrier protein] ⇌ H+ + NADPH + 3-oxooctanoyl-acp  (cytosol)
   Genes: PVU70797.1

7. (3R)-3-Hydroxytetradecanoyl-[acyl-carrier-protein]:NADP+ oxidoreductase (rxn05342_c0), EC 1.1.1.100
   NADP + HMA ⇌ H+ + NADPH + 3-oxotetradecanoyl-acp  (cytosol)
   Genes: PVU70797.1

8. 3-oxoacyl-[acyl-carrier-protein] reductase (n-C12:1) (rxn07987_c0), EC 1.1.1.100
   H+ + NADPH + 3-oxo-cis-dodec-5-enoyl-[acyl-carrier protein] ⇌ NADP + (R)-3-hydroxy-cis-dodec-5-enoyl-[acyl-carrier protein]  (cytosol)
   Genes: PVU70797.1

9. 3-oxoacyl-[acyl-carrier-protein] reductase (n-C14:1) (rxn07989_c0), EC 1.1.1.100
   H+ + NADPH + 3-oxo-cis-myristol-7-eoyl-[acyl-carrier protein] ⇌ NADP + (R)-3-hydroxy-cis-myristol-7-eoyl-[acyl-carrier protein]  (cytosol)
   Genes: PVU70797.1

10. 3-oxoacyl-[acyl-carrier-protein] reductase (n-C16:1) (rxn07991_c0), EC 1.1.1.100
   H+ + NADPH + 3-oxo-cis-palm-9-eoyl-[acyl-carrier protein] ⇌ NADP + (R)-3-hydroxy-cis-palm-9-eoyl-[acyl-carrier protein]  (cytosol)
   Genes: PVU70797.1

11. 3-oxoacyl-[acyl-carrier-protein] reductase (n-C18:0) (rxn07992_c0), EC 1.1.1.100
   H+ + NADPH + 3-Oxooctadecanoyl-[acyl-carrier protein] ⇌ NADP + R-3-Hydroxyoctadecanoyl-acyl-carrierprotein-  (cytosol)
   Genes: PVU70797.1

12. 3-oxoacyl-[acyl-carrier-protein] reductase (n-C18:1) (rxn07993_c0), EC 1.1.1.100
   H+ + NADPH + 3-oxo-cis-vacc-11-enoyl-[acyl-carrier protein] ⇌ NADP + (R)-3-hydroxy-cis-vacc-11-enoyl-[acyl-carrier protein]  (cytosol)
   Genes: PVU70797.1